1694.0 (lanl/friendlyNets): genome-scale metabolic model of Bifidobacterium pseudolongum
File 1694.0.xml in the GitHub repository lanl/friendlyNets.

The model has 834 reactions, 814 metabolites and 507 genes. Metabolites by compartment: cytosol 743, extracellular space 71.
The model file names no subsystems; reactions are grouped by the subsystem or pathway that their identifiers have in BiGG, VMH, KEGG or MetaCyc, so a group may be only a fragment of its pathway.

Subsystems (reactions, genes):
- Reactions with no subsystem: 181, 153
- Transport: 79, 76
- Exchange and demand reactions: 74, 0
- Purine metabolism: 53, 37
- Pyrimidine metabolism: 36, 28
- Fatty acid biosynthesis: 24, 6
- Glycine, serine and threonine metabolism: 20, 21
- Phenylalanine, tyrosine and tryptophan biosynthesis: 18, 15
- Terpenoid backbone biosynthesis: 15, 6
- Cysteine and methionine metabolism: 15, 13
- Arginine and proline metabolism: 14, 12
- Porphyrin and chlorophyll metabolism: 14, 1
- Lysine biosynthesis: 12, 9
- Valine, leucine and isoleucine biosynthesis: 11, 9
- Nicotinate and nicotinamide metabolism: 11, 13
- Glycolysis / Gluconeogenesis: 11, 15
- Alanine, aspartate and glutamate metabolism: 11, 20
- Pentose phosphate pathway: 11, 10
- Galactose metabolism: 11, 8
- Ubiquinone and other terpenoid-quinone biosynthesis: 10, 5
- Pentose and glucuronate interconversions: 9, 8
- Histidine metabolism: 9, 9
- Pantothenate and CoA biosynthesis: 9, 7
- Thiamine metabolism: 9, 5
- Peptidoglycan biosynthesis: 8, 7
- Starch and sucrose metabolism: 8, 9
- Amino sugar and nucleotide sugar metabolism: 8, 5
- Folate biosynthesis: 7, 3
- One carbon pool by folate: 7, 5
- Streptomycin biosynthesis: 6, 6
- Citrate cycle (TCA cycle): 6, 5
- Vitamin B6 metabolism: 6, 5
- Glycerophospholipid metabolism: 5, 2
- Sulfur metabolism: 5, 1
- Fructose and mannose metabolism: 4, 2
- Valine, leucine and isoleucine degradation: 4, 2
- Carbon fixation in photosynthetic organisms: 4, 3
- Propanoate metabolism: 4, 4
- Biotin metabolism: 4, 1
- superpathway of chorismate metabolism: 3, 1
- Nitrogen metabolism: 3, 1
- D-Glutamine and D-glutamate metabolism: 3, 3
- ubiquinol-8 biosynthesis (eukaryotic): 3, 0
- glycine biosynthesis II: 3, 0
- mevalonate pathway III (archaea): 3, 0
- Taurine and hypotaurine metabolism: 2, 2
- Inositol phosphate metabolism: 2, 1
- Methane metabolism: 2, 2
- Riboflavin metabolism: 2, 1
- Pyruvate metabolism: 2, 2
- Lipoic acid metabolism: 2, 1
- ATP biosynthesis: 2, 8
- Tyrosine metabolism: 2, 1
- Glyoxylate and dicarboxylate metabolism: 2, 2
- D-Alanine metabolism: 2, 2
- long-chain fatty acid activation: 2, 4
- Phenylalanine metabolism: 2, 5
- dissimilatory sulfate reduction II (to thiosulfate): 2, 0
- L-methionine biosynthesis I: 2, 0
- S-adenosyl-L-methionine cycle I: 1, 1
- (aminomethyl)phosphonate degradation: 1, 1
- Glycerolipid metabolism: 1, 2
- sporopollenin precursors biosynthesis: 1, 1
- L-lysine biosynthesis I: 1, 1
- glycerol degradation I: 1, 1
- Aminoacyl-tRNA biosynthesis: 1, 1
- glycerol degradation V: 1, 1
- Glutathione metabolism: 1, 2
- heterolactic fermentation: 1, 1
- Butanoate metabolism: 1, 4
- Biosynthesis of unsaturated fatty acids: 1, 1
- oxalate degradation II: 1, 1
- enterobacterial common antigen biosynthesis: 1, 1
- aerobic respiration I (cytochrome c): 1, 2
- Fatty acid elongation: 1, 1
- Benzoate degradation: 1, 1
- Aminobenzoate degradation: 1, 1
- superpathway of purine nucleotides de novo biosynthesis II: 1, 1
- pentose phosphate pathway (oxidative branch) I: 1, 1
- base-degraded thiamine salvage: 1, 1
- pyruvate fermentation to acetate and lactate I: 1, 1
- methylerythritol phosphate pathway I: 1, 1
- glucosylglycerate biosynthesis I: 1, 1
- Lysine degradation: 1, 0
- Tryptophan metabolism: 1, 0
- L-lysine degradation VII: 1, 0
- Fatty Acid Degradation: 1, 0
- poly(ribitol phosphate) wall teichoic acid biosynthesis I (B. subtilis): 1, 0
- Synthesis and degradation of ketone bodies: 1, 0
- rubber biosynthesis: 1, 0
- trehalose biosynthesis I: 1, 0
- pyridoxal 5'-phosphate biosynthesis II: 1, 0
- L-cysteine degradation II: 1, 0
- glycogen degradation I: 1, 0

Biomass reaction biomass: 0.00719528 Siroheme + 0.00719528 Calomide + 0.00309563 glycerol teichoic acid (n=45), linked, unsubstituted + 0.0251172 Phosphatidylglycerol dioctadecanoyl + 0.00309563 Stearoyllipoteichoic acid (n=24), linked, unsubstituted + 0.00719528 Sulfate + 0.00309563 Stearoyllipoteichoic acid (n=24), linked, glucose substituted + 0.0251172 phosphatidylethanolamine dioctadecanoyl + 0.00719528 Heme + 0.00719528 Putrescine + 0.0251172 Stearoylcardiolipin (B. subtilis) + 0.00719528 Spermidine + 0.00309563 Stearoyllipoteichoic acid (n=24), linked, N-acetyl-D-glucosamine + 0.00309563 glycerol teichoic acid (n=45), linked, D-ala substituted + 0.00309563 tcam + 0.00719528 Ca2+ + 0.00719528 GSH + 0.00309563 Stearoyllipoteichoic acid (n=24), linked, D-alanine substituted + 0.00309563 glycerol teichoic acid (n=45), linked, glucose substituted + 0.00719528 2-Demethylmenaquinone 8 + 0.0116907 dGTP + 0.00719528 S-Adenosyl-L-methionine + 0.409331 Glycine + 0.176189 L-Phenylalanine + RNA transcription + Protein biosynthesis + 0.161028 L-Proline + 0.00719528 Mn2+ + 0.00719528 Tetrahydrofolate + 0.00719528 FAD + 0.0544956 L-Tryptophan + 0.0151845 TTP + 0.0424026 GTP + 0.11104 L-Tyrosine + 0.186842 L-Threonine + 0.267561 L-Alanine + 0.0261242 CTP + 0.261005 L-Glutamine + 41.2914 ATP + 0.00719528 NADP + 0.056954 L-Cysteine + 0.00719528 Fe2+ + 0.00719528 BIOT + 0.193398 L-Arginine + 0.34746 L-Leucine + 0.00719528 UDP-N-acetylglucosamine + 0.00719528 CoA + 0.00719528 ACP + 0.148326 L-Aspartate + 0.00719528 TPP + 0.00719528 Mg + 0.00309563 Bactoprenyl diphosphate + 0.00719528 NAD + DNA replication + 0.261005 L-Glutamate + 0.00309563 Peptidoglycan polymer (n subunits) + 0.0151845 dATP + 0.00719528 FMN + 0.00719528 K+ + 0.216753 L-Serine + 0.00719528 Zn2+ + 0.00719528 Menaquinone 8 + 0.307716 L-Valine + 0.148326 L-Asparagine + 41.257 H+ + 0.0819482 L-Histidine + 0.113498 L-Methionine + 0.00719528 Cl- + 0.0116907 dCTP + 0.00719528 Riboflavin + 0.270429 L-Isoleucine + 0.0282247 UTP + 0.00719528 5-Methyltetrahydrofolate + 0.00719528 fe3 + 0.323695 L-Lysine + 0.00719528 10-Formyltetrahydrofolate + 0.00719528 Ubiquinone-8 + 0.00719528 Co2+ + 0.00719528 Cu2+ + 0.00719528 Pyridoxal phosphate => 0.00719528 Cobinamide + 0.00719528 Dimethylbenzimidazole + Biomass + 41.2498 Phosphate + 0.00719528 apo-ACP + 41.257 ADP + 0.0123825 Peptidoglycan polymer (n-1 subunits) + 45.354 H2O + 0.184897 PPi